Reactions with no subsystem in an organism or community that the file does not name (part 2 of 2)
Subsystem of filtered-Reactions.tbl (DriesClose/Validation-PaRMMoSaHN), a genome-scale metabolic model of an organism or community that the file does not name. It holds 296 reactions and 168 genes.

- H+ [extracellular space] + D-Arabinose [extracellular space] <=> H+ [cytosol] + D-Arabinose [cytosol]. D-Arabinose transport via proton symport, encoded by HFBJIN_00705 or HFBJIN_07485 or HFBJIN_09935 or HFBJIN_14770 or HFBJIN_15740 or HFBJIN_20830 or HFBJIN_23105.
- CoA [extracellular space] <=> CoA [cytosol]. CoA transporter, encoded by HFBJIN_10905.
- H2O [cytosol] + ATP [cytosol] + Maltoheptaose [extracellular space] => Phosphate [cytosol] + H+ [cytosol] + ADP [cytosol] + Maltoheptaose [cytosol]. ATP phosphohydrolase (disaccharide-importing) (EC 3.6.3.18), encoded by HFBJIN_05020.
- H2O [cytosol] + ATP [cytosol] + TRHL [extracellular space] => Phosphate [cytosol] + H+ [cytosol] + ADP [cytosol] + TRHL [cytosol]. ATP phosphohydrolase (disaccharide-importing) (EC 3.6.3.18), encoded by HFBJIN_01300 or HFBJIN_05020 or HFBJIN_14970 or HFBJIN_17975 or HFBJIN_25290.
- H2O [cytosol] + ATP [cytosol] + Glycine [extracellular space] => Phosphate [cytosol] + H+ [cytosol] + ADP [cytosol] + Glycine [cytosol]. ATP phosphohydrolase (polar-amino-acid-importing) (EC 3.6.3.21), encoded by HFBJIN_14290 or HFBJIN_14855 or HFBJIN_14860.
- H2O [cytosol] + ATP [cytosol] + L-Serine [extracellular space] => Phosphate [cytosol] + H+ [cytosol] + ADP [cytosol] + L-Serine [cytosol]. ATP phosphohydrolase (polar-amino-acid-importing) (EC 3.6.3.21), encoded by HFBJIN_14290 or HFBJIN_21220 or HFBJIN_24360 or HFBJIN_26060 or HFBJIN_26070.
- H2O [cytosol] + ATP [cytosol] + Maltodextrin [extracellular space] => Phosphate [cytosol] + H+ [cytosol] + ADP [cytosol] + Maltodextrin [cytosol]. rxn11140, encoded by HFBJIN_05020 or HFBJIN_14970 or HFBJIN_25290.
- H+ [extracellular space] + NH3 [extracellular space] => H+ [cytosol] + NH3 [cytosol]. ammonia transporter, encoded by HFBJIN_25985.
- PPi [cytosol] + 3 H+ [cytosol] => 3 H+ [extracellular space] + PPi [extracellular space]. phosphate ABC transporter permease protein, encoded by HFBJIN_26090.
- H+ [extracellular space] + L-Lactate [periplasm] <=> H+ [cytosol] + L-Lactate [cytosol]. transport of lactate [extraorganism-cytosol](secondary symport), encoded by HFBJIN_14930 or HFBJIN_22940.
- H+ [extracellular space] + L-Lactate [extracellular space] <=> H+ [cytosol] + L-Lactate [cytosol]. L-lactate reversible transport via proton symport, encoded by HFBJIN_14930 or HFBJIN_22940.
- L-Lactate [cytosol] + H+ [extracellular space] => H+ [cytosol] + L-Lactate [extracellular space]. L-lactate transport out via proton antiport, encoded by HFBJIN_14930 or HFBJIN_22940.
- H+ [extracellular space] + Fumarate [periplasm] <=> H+ [cytosol] + Fumarate [cytosol]. transport of fumarate [extraorganism-cytosol](secondary symport), encoded by HFBJIN_08260 or HFBJIN_09935 or HFBJIN_16735 or HFBJIN_25995.
- 2 H+ [extracellular space] + Fumarate [extracellular space] <=> 2 H+ [cytosol] + Fumarate [cytosol]. Transport of dicarboxylates, extracellular (EC 2.A.56.-.-), encoded by HFBJIN_08260 or HFBJIN_09935 or HFBJIN_16735 or HFBJIN_25995.
- Fumarate [cytosol] + H+ [extracellular space] => H+ [cytosol] + Fumarate [extracellular space]. FUMt3, encoded by HFBJIN_08260 or HFBJIN_09935 or HFBJIN_16735 or HFBJIN_25995.
- H+ [extracellular space] + Nitrate [periplasm] <=> H+ [cytosol] + Nitrate [cytosol]. transport of no3- [extraorganism-cytosol](secondary symport), encoded by HFBJIN_15275.
- Nitrate [extracellular space] + H+ [extracellular space] <=> H+ [cytosol] + Nitrate [cytosol]. nitrate transport in via proton symport, encoded by HFBJIN_15275.
- Nitrate [cytosol] + H+ [extracellular space] => H+ [cytosol] + Nitrate [extracellular space]. NO3t3, encoded by HFBJIN_15275.
- H2O [cytosol] + ATP [cytosol] + Nitrate [extracellular space] => Phosphate [cytosol] + H+ [cytosol] + ADP [cytosol] + Nitrate [cytosol]. nitrate-transporting ATPase (EC 3.6.3.26, 7.3.2.e), encoded by HFBJIN_03315 or HFBJIN_19450.
- H+ [extracellular space] + Benzoate [extracellular space] <=> H+ [cytosol] + Benzoate [cytosol]. transport of benzoate [periplasm-cytosol](secondary symport) irreversible, encoded by HFBJIN_16735.
- H+ [extracellular space] + L-Tyrosine [periplasm] <=> H+ [cytosol] + L-Tyrosine [cytosol]. transport of l-tyrosine [extraorganism-cytosol](secondary symport), encoded by HFBJIN_04400 or HFBJIN_14950.
- H+ [extracellular space] + L-Tyrosine [extracellular space] <=> H+ [cytosol] + L-Tyrosine [cytosol]. TYRt6 (EC 2.A.3.1.-), encoded by HFBJIN_04400 or HFBJIN_14950.
- L-Tyrosine [cytosol] + H+ [extracellular space] => H+ [cytosol] + L-Tyrosine [extracellular space]. L-tyrosine transport in via proton antiport (vacuolar), encoded by HFBJIN_04400 or HFBJIN_14950.
- H+ [extracellular space] + Fe2+ [periplasm] => H+ [cytosol] + Fe2+ [cytosol]. transport of fe+2 [extraorganism-cytosol](secondary symport), encoded by HFBJIN_15140 or HFBJIN_15365 or HFBJIN_20690.
- H+ [extracellular space] + Fe2+ [extracellular space] <=> H+ [cytosol] + Fe2+ [cytosol]. Transport of Fe2+, encoded by HFBJIN_15140 or HFBJIN_15365 or HFBJIN_20690.
- H+ [extracellular space] + Fe2+ [cytosol] => H+ [cytosol] + Fe2+ [extracellular space]. iron (Fe+2) transport out via proton antiport (periplasm), encoded by HFBJIN_15140 or HFBJIN_15365 or HFBJIN_20690.
- H2O [cytosol] + ATP [cytosol] + Fe2+ [extracellular space] => Phosphate [cytosol] + H+ [cytosol] + ADP [cytosol] + Fe2+ [cytosol]. iron (II) transport via ABC system, encoded by HFBJIN_02700 or HFBJIN_05650 or HFBJIN_11135 or HFBJIN_11140 or HFBJIN_12465 or HFBJIN_12770 or HFBJIN_14440 or HFBJIN_15520 or HFBJIN_15545 or HFBJIN_15630 or HFBJIN_15900 or HFBJIN_17180 or HFBJIN_18985 or HFBJIN_19260 or HFBJIN_19270 or HFBJIN_21310 or HFBJIN_24465 or HFBJIN_25290.
- H+ [extracellular space] + GLUM [cytosol] => H+ [cytosol] + GLUM [extracellular space]. D-Glucosamine transport via proton antiport, encoded by HFBJIN_00705 or HFBJIN_23105.
- Phosphoenolpyruvate [cytosol] + GLUM [extracellular space] => Pyruvate [cytosol] + D-Glucosamine phosphate [cytosol]. D-glucosamine transport via PEP:Pyr PTS, encoded by HFBJIN_03880 or HFBJIN_03980 or HFBJIN_04165 or HFBJIN_13740 or HFBJIN_18080 or HFBJIN_22225 or HFBJIN_23040 or HFBJIN_23055 or HFBJIN_23890.
- H+ [extracellular space] + Xylitol [extracellular space] <=> H+ [cytosol] + Xylitol [cytosol]. Xylitol transport via proton symport, encoded by HFBJIN_00705.
- 2 H+ [extracellular space] + Itaconate [extracellular space] <=> 2 H+ [cytosol] + Itaconate [cytosol]. Itaconate transport via proton symport, encoded by HFBJIN_16735.
- H+ [extracellular space] + D-Mannitol [extracellular space] <=> H+ [cytosol] + D-Mannitol [cytosol]. Mannitol transport via proton symport, encoded by HFBJIN_00705.
- H+ [extracellular space] + CELB [extracellular space] <=> H+ [cytosol] + CELB [cytosol]. Cellobiose transport via proton symport, encoded by HFBJIN_00705 or HFBJIN_19280.
- NAD [extracellular space] <=> NAD [cytosol]. NAD transport, nuclear through pores, encoded by HFBJIN_16525.
- H+ [cytosol] + NADH [cytosol] + 2 Na+ [cytosol] + Ubiquinone-8 [cytosol] => NAD [cytosol] + 2 Na+ [extracellular space] + Ubiquinol-8 [cytosol]. NADH-Ubiquinone Oxidoreductase (Na+ translocating), encoded by HFBJIN_00285 or HFBJIN_02550 or HFBJIN_02945 or HFBJIN_05095 or HFBJIN_05330 or HFBJIN_07485 or HFBJIN_07990 or HFBJIN_08260 or HFBJIN_09480 or HFBJIN_09795 or HFBJIN_12560 or HFBJIN_12920 or HFBJIN_14105 or HFBJIN_14880 or HFBJIN_15150 or HFBJIN_15760 or HFBJIN_20595 or HFBJIN_20830 or HFBJIN_23020.
- H+ [extracellular space] + Arsenate [extracellular space] <=> H+ [cytosol] + Arsenate [cytosol]. Arsenite transporter, encoded by HFBJIN_10985.
- H2O [cytosol] + ATP [cytosol] + GABA [extracellular space] => Phosphate [cytosol] + H+ [cytosol] + ADP [cytosol] + GABA [cytosol]. 4-Aminobutyrate transport via ABC system, encoded by HFBJIN_25290 or HFBJIN_26070.
- H2O [cytosol] + ATP [cytosol] + D-Mannose [extracellular space] => Phosphate [cytosol] + H+ [cytosol] + ADP [cytosol] + D-Mannose [cytosol]. D-mannose transport via ABC system, encoded by HFBJIN_05020 or HFBJIN_22735 or HFBJIN_25240.
- H2O [cytosol] + ATP [cytosol] + D-Mannitol [extracellular space] => Phosphate [cytosol] + H+ [cytosol] + ADP [cytosol] + D-Mannitol [cytosol]. D-mannitol transport via ABC system, encoded by HFBJIN_05020.
- H2O [cytosol] + ATP [cytosol] + Stachyose [extracellular space] => Phosphate [cytosol] + H+ [cytosol] + ADP [cytosol] + Stachyose [cytosol]. ATP phosphohydrolase (disaccharide-importing) (EC 3.6.3.18), encoded by HFBJIN_05020.
- GTP [cytosol] + H+ [extracellular space] => H+ [cytosol] + GTP [extracellular space]. TRANS-RXNAVI-26716.ce, encoded by HFBJIN_23020.
- H+ [cytosol] + Deoxycholate [cytosol] <=> H+ [extracellular space] + Deoxycholate [extracellular space]. Deoxycholate transporter, encoded by HFBJIN_00285 or HFBJIN_12920 or HFBJIN_14880 or HFBJIN_15150 or HFBJIN_15740 or HFBJIN_20830.
- H+ [cytosol] + Cholate [cytosol] <=> H+ [extracellular space] + Cholate [extracellular space]. Cholate transporter, encoded by HFBJIN_20830.
- H2O [cytosol] + ATP [cytosol] + Folate [extracellular space] => Phosphate [cytosol] + H+ [cytosol] + ADP [cytosol] + Folate [cytosol]. folate ABC transporter, encoded by HFBJIN_01085.
- H+ [cytosol] + Phosphoenolpyruvate [cytosol] + N-Acetyl-D-chondrosamine [extracellular space] => Pyruvate [cytosol] + N-Acetyl-D-galactosamine 6-phosphate [cytosol]. N acetylgalactosamine via PTS, encoded by HFBJIN_03980 or HFBJIN_15025.
- H+ [extracellular space] + 6-deoxy-6-sulfo-D-glucopyranose [extracellular space] <=> H+ [cytosol] + 6-deoxy-6-sulfo-D-glucopyranose [cytosol]. putative sulfoquinovose transporter, encoded by HFBJIN_09480.
- H+ [extracellular space] + (S)-2,3-Dihydroxypropane-1-sulfonate-e0 [extracellular space] <=> H+ [cytosol] + (S)-2,3-Dihydroxypropane-1-sulfonate-c0 [cytosol]. DHPS transporter, encoded by HFBJIN_09480.
- H2O [extracellular space] <=> H2O [cytosol]. H2Ot5, no gene assigned.
- CO2 [extracellular space] <=> CO2 [cytosol]. CO2 transporter via diffusion, no gene assigned.
- O2 [extracellular space] <=> O2 [cytosol]. O2 transport via diffusion, no gene assigned.
- H+ [extracellular space] + 5-Methylthio-D-ribose [extracellular space] <=> H+ [cytosol] + 5-Methylthio-D-ribose [cytosol]. 5-Methylthio-D-ribose transport in/out via proton symport, no gene assigned.
- (R)-1,2-Propanediol [cytosol] <=> (R)-1,2-Propanediol [extracellular space]. (R)-Propane-1,2-diol transport via diffusion (extracellular to periplasm), no gene assigned.
- 1,2-Propanediol [cytosol] <=> 1,2-Propanediol [extracellular space]. (S)-Propane-1,2-diol transport via diffusion (extracellular to periplasm), no gene assigned.
- Acetaldehyde [cytosol] <=> Acetaldehyde [extracellular space]. acetaldehyde transport via diffusion (extracellular to periplasm), no gene assigned.
- HCN [cytosol] <=> HCN [extracellular space]. Cyanide transport via diffusion (extracellular to periplasm), no gene assigned.
- DMSO [cytosol] <=> DMSO [extracellular space]. Dimethyl sulfoxide transport via diffusion (extracellular to periplasm), no gene assigned.
- Methyl sulfide [cytosol] <=> Methyl sulfide [extracellular space]. Dimethyl sulfide transport via diffusion (extracellular to periplasm), no gene assigned.
- Ethanol [cytosol] <=> Ethanol [extracellular space]. ethanol transport via diffusion (extracellular to periplasm), no gene assigned.
- Formaldehyde [cytosol] <=> Formaldehyde [extracellular space]. formaldehyde transport via diffusion (extracellular to periplasm), no gene assigned.
- D-Glyceraldehyde [cytosol] <=> D-Glyceraldehyde [extracellular space]. Glyceraldehyde transport via diffusion (extracellular to periplasm), no gene assigned.
- H2O2 [cytosol] <=> H2O2 [extracellular space]. hydrogen peroxide transport via diffusion (external), no gene assigned.
- H+ [cytosol] + H2S [cytosol] <=> H+ [extracellular space] + H2S [extracellular space]. h2s transport (periplasm), no gene assigned.
- H2 [cytosol] <=> H2 [extracellular space]. hydrogen transport via diffusion (extracellular to periplasm), no gene assigned.
- indol [cytosol] <=> indol [extracellular space]. Indole transport via diffusion (extracellular to periplasm), no gene assigned.
- Molybdate [cytosol] <=> Molybdate [extracellular space]. molybdate transport via diffusion (extracellular to periplasm), no gene assigned.
- Nitrous oxide [cytosol] <=> Nitrous oxide [extracellular space]. nitrious oxide transport via diffusion (extracellular to periplasm), no gene assigned.
- NO [cytosol] <=> NO [extracellular space]. nitric oxide transport via diffusion (extracellular to periplasm), no gene assigned.
- Propanal [cytosol] <=> Propanal [extracellular space]. propanal transport via diffusion (extracellular to periplasm), no gene assigned.
- (CH3)3NO [cytosol] <=> (CH3)3NO [extracellular space]. Trimethylamine N-oxide transport via diffusion (extracellular to periplasm), no gene assigned.
- MTTL [extracellular space] <=> MTTL [cytosol]. Methanethiol Transport, no gene assigned.
- Methane [extracellular space] <=> Methane [cytosol]. Methane Transport, no gene assigned.
- H+ [extracellular space] + CO [cytosol] <=> H+ [cytosol] + CO [extracellular space]. CO transporter via diffusion, no gene assigned.
- Methanol [extracellular space] <=> Methanol [cytosol]. Methanol diffusion, no gene assigned.
- N2 [extracellular space] <=> N2 [cytosol]. Nitrogen exchange, diffusion, no gene assigned.
- hn [extracellular space] <=> hn [cytosol]. Ex16, no gene assigned.
- n-Butanol [cytosol] <=> n-Butanol [extracellular space]. TrnRxn_cpd03662, no gene assigned.
- Acetone [cytosol] <=> Acetone [extracellular space]. Acetone diffusion, no gene assigned.
- 1,3-Propanediol [cytosol] <=> 1,3-Propanediol [extracellular space]. rxn90023_c0, no gene assigned.
- H2O [cytosol] + ATP [cytosol] + Heme [extracellular space] => Phosphate [cytosol] + H+ [cytosol] + ADP [cytosol] + Heme [cytosol]. Heme transport via ABC system, encoded by HFBJIN_05650 or HFBJIN_20330.
- H2O [cytosol] + ATP [cytosol] + Heme [cytosol] => Phosphate [cytosol] + H+ [cytosol] + ADP [cytosol] + Heme [extracellular space]. heme-transporting ATPase (EC 3.6.3.41), encoded by HFBJIN_05650 or HFBJIN_20330.
- H2O [cytosol] + ATP [cytosol] + Zn2+ [extracellular space] => Phosphate [cytosol] + H+ [cytosol] + ADP [cytosol] + Zn2+ [cytosol]. zinc transport via ABC system (EC 3.A.1.15.-, 7.2.2.s), encoded by HFBJIN_00605 or HFBJIN_02700 or HFBJIN_07820 or HFBJIN_15900 or HFBJIN_24465.
- H2O [cytosol] + ATP [cytosol] + Zn2+ [cytosol] => Phosphate [cytosol] + H+ [cytosol] + ADP [cytosol] + Zn2+ [extracellular space]. Zn2+-exporting ATPase (EC 3.6.3.5, 7.2.2.j), encoded by HFBJIN_00605 or HFBJIN_02700 or HFBJIN_07820 or HFBJIN_15900 or HFBJIN_24465.
- Zn2+ [cytosol] + 2 H+ [extracellular space] <=> 2 H+ [cytosol] + Zn2+ [extracellular space]. zinc (Zn+2) transport out via proton antiport (periplasm), encoded by HFBJIN_04400 or HFBJIN_09795 or HFBJIN_12920 or HFBJIN_13925 or HFBJIN_14880 or HFBJIN_15140 or HFBJIN_15150 or HFBJIN_20690.
- H2O [cytosol] + ATP [cytosol] + L-Lysine [extracellular space] => Phosphate [cytosol] + H+ [cytosol] + ADP [cytosol] + L-Lysine [cytosol]. ATP phosphohydrolase (polar-amino-acid-importing) (EC 3.6.3.21), encoded by HFBJIN_12465 or HFBJIN_24360 or HFBJIN_24370.
- L-Lysine [cytosol] + H+ [extracellular space] => H+ [cytosol] + L-Lysine [extracellular space]. L-lysine transport out via proton antiport reversible, encoded by HFBJIN_04400 or HFBJIN_14950 or HFBJIN_20830 or HFBJIN_25995.
- L-Lysine [extracellular space] + H+ [extracellular space] <=> H+ [cytosol] + L-Lysine [cytosol]. Lysine transporter, encoded by HFBJIN_04400 or HFBJIN_14950 or HFBJIN_20830 or HFBJIN_25995.
- H2O [cytosol] + ATP [cytosol] + L-Arginine [extracellular space] => Phosphate [cytosol] + H+ [cytosol] + ADP [cytosol] + L-Arginine [cytosol]. ATP phosphohydrolase (polar-amino-acid-importing) (EC 3.6.3.21, 3.A.1.3.-), encoded by HFBJIN_12465 or HFBJIN_24360 or HFBJIN_24370.
- L-Arginine [extracellular space] + H+ [extracellular space] <=> H+ [cytosol] + L-Arginine [cytosol]. Arginine symporter, encoded by HFBJIN_04400 or HFBJIN_14950 or HFBJIN_20830 or HFBJIN_25995.
- L-Arginine [cytosol] + H+ [extracellular space] => H+ [cytosol] + L-Arginine [extracellular space]. L-arginine transport out via proton antiport (cytoplasm to periplasm), encoded by HFBJIN_04400 or HFBJIN_14950 or HFBJIN_20830 or HFBJIN_25995.
- H2O [cytosol] + ATP [cytosol] + L-Glutamine [extracellular space] => Phosphate [cytosol] + H+ [cytosol] + ADP [cytosol] + L-Glutamine [cytosol]. ATP phosphohydrolase (polar-amino-acid-importing) (EC 3.6.3.21, 7.4.2.1), encoded by HFBJIN_12465 or HFBJIN_21220 or HFBJIN_24360.
- L-Glutamine [extracellular space] + Na+ [extracellular space] <=> L-Glutamine [cytosol] + Na+ [cytosol]. Na+ Glutamine symporter, encoded by HFBJIN_04400 or HFBJIN_20595.
- L-Glutamine [extracellular space] + H+ [extracellular space] <=> H+ [cytosol] + L-Glutamine [cytosol]. L-glutamine reversible transport via proton symport, encoded by HFBJIN_04400 or HFBJIN_20595.
- L-Glutamine [cytosol] + H+ [extracellular space] => H+ [cytosol] + L-Glutamine [extracellular space]. L-glutamine transport in via proton antiport (vacuolar), encoded by HFBJIN_04400 or HFBJIN_20595.
- H2O [cytosol] + ATP [cytosol] + Ornithine [extracellular space] => Phosphate [cytosol] + H+ [cytosol] + ADP [cytosol] + Ornithine [cytosol]. ornithine transport via ABC system (EC 3.6.3.21), encoded by HFBJIN_24360.
- Ornithine [extracellular space] + H+ [extracellular space] <=> H+ [cytosol] + Ornithine [cytosol]. Arginine permease, encoded by HFBJIN_25995.
- Ornithine [cytosol] + H+ [extracellular space] => H+ [cytosol] + Ornithine [extracellular space]. ornithine mitochondrial transport via proton antiport, encoded by HFBJIN_25995.
- H2O [cytosol] + ATP [cytosol] + D-Ribose [extracellular space] => Phosphate [cytosol] + H+ [cytosol] + ADP [cytosol] + D-Ribose [cytosol]. monosaccharide-transporting ATPase (EC 3.6.3.17), encoded by HFBJIN_12400 or HFBJIN_16210 or HFBJIN_22735 or HFBJIN_25440.
- H2O [cytosol] + ATP [cytosol] + D-Ribose [cytosol] => Phosphate [cytosol] + H+ [cytosol] + ADP [cytosol] + D-Ribose [extracellular space]. D-ribose transport out via ABC system (EC 3.A.1.2.-), encoded by HFBJIN_12400 or HFBJIN_16210 or HFBJIN_22735 or HFBJIN_25440.
- H2O [cytosol] + ATP [cytosol] + L-Leucine [extracellular space] => Phosphate [cytosol] + H+ [cytosol] + ADP [cytosol] + L-Leucine [cytosol]. nonpolar-amino-acid-transporting ATPase (EC 3.6.3.22), encoded by HFBJIN_14290 or HFBJIN_26060 or HFBJIN_26070.
- L-Leucine [extracellular space] + Na+ [extracellular space] <=> L-Leucine [cytosol] + Na+ [cytosol]. L-leucine transport in via sodium symport, encoded by HFBJIN_04400 or HFBJIN_17060 or HFBJIN_20595.
- L-Leucine [extracellular space] + H+ [extracellular space] <=> H+ [cytosol] + L-Leucine [cytosol]. Branched chain amino acid:H+ symporter (Leucine), encoded by HFBJIN_04400 or HFBJIN_17060 or HFBJIN_20595.
- L-Leucine [cytosol] + H+ [extracellular space] => H+ [cytosol] + L-Leucine [extracellular space]. L-leucine transport in via proton antiport (vacuolar), encoded by HFBJIN_04400 or HFBJIN_17060 or HFBJIN_20595.
- H2O [cytosol] + ATP [cytosol] + Putrescine [extracellular space] => Phosphate [cytosol] + H+ [cytosol] + ADP [cytosol] + Putrescine [cytosol]. putrescine transport via ABC system (EC 3.6.3.31), encoded by HFBJIN_05020 or HFBJIN_25290.
- Putrescine [cytosol] + H+ [extracellular space] => H+ [cytosol] + Putrescine [extracellular space]. putrescine transport in via proton antiport, irreversible, encoded by HFBJIN_14950.
- Putrescine [extracellular space] + H+ [extracellular space] => H+ [cytosol] + Putrescine [cytosol]. Transport of putrescine, extracellular, encoded by HFBJIN_14950.
- H2O [cytosol] + ATP [cytosol] + L-Histidine [extracellular space] => Phosphate [cytosol] + H+ [cytosol] + ADP [cytosol] + L-Histidine [cytosol]. ATP phosphohydrolase (polar-amino-acid-importing) (EC 3.6.3.21), encoded by HFBJIN_12465 or HFBJIN_14290 or HFBJIN_14860 or HFBJIN_15620 or HFBJIN_21220 or HFBJIN_24360 or HFBJIN_24370.
- L-Histidine [extracellular space] + H+ [extracellular space] <=> H+ [cytosol] + L-Histidine [cytosol]. HISt2, encoded by HFBJIN_04400 or HFBJIN_14950 or HFBJIN_20285 or HFBJIN_20830 or HFBJIN_22820 or HFBJIN_25995.
- L-Histidine [cytosol] + H+ [extracellular space] => H+ [cytosol] + L-Histidine [extracellular space]. L-histidine transport in via proton antiport (vacuolar), encoded by HFBJIN_04400 or HFBJIN_14950 or HFBJIN_20285 or HFBJIN_20830 or HFBJIN_22820 or HFBJIN_25995.
- H2O [cytosol] + ATP [cytosol] + Co2+ [extracellular space] => Phosphate [cytosol] + H+ [cytosol] + ADP [cytosol] + Co2+ [cytosol]. Cobalt-ABC transport, encoded by HFBJIN_01080 or HFBJIN_01085 or HFBJIN_05650 or HFBJIN_07820 or HFBJIN_16080 or HFBJIN_18940 or HFBJIN_19020 or HFBJIN_19025 or HFBJIN_24465.
- H2O [cytosol] + ATP [cytosol] + Co2+ [cytosol] => Phosphate [cytosol] + H+ [cytosol] + ADP [cytosol] + Co2+ [extracellular space]. Cobalt (Co+2) ABC transporter (periplasm), encoded by HFBJIN_01080 or HFBJIN_01085 or HFBJIN_05650 or HFBJIN_07820 or HFBJIN_16080 or HFBJIN_18940 or HFBJIN_19020 or HFBJIN_19025 or HFBJIN_24465.
- Co2+ [cytosol] + 2 H+ [extracellular space] <=> 2 H+ [cytosol] + Co2+ [extracellular space]. cobalt (Co+2) transport out via proton antiport (periplasm), encoded by HFBJIN_04400 or HFBJIN_12920 or HFBJIN_13925 or HFBJIN_15140 or HFBJIN_15150 or HFBJIN_20690.
- H2O [cytosol] + ATP [cytosol] + L-Threonine [extracellular space] => Phosphate [cytosol] + H+ [cytosol] + ADP [cytosol] + L-Threonine [cytosol]. ATP phosphohydrolase (polar-amino-acid-importing) (EC 3.6.3.21), encoded by HFBJIN_21220 or HFBJIN_24360 or HFBJIN_26060 or HFBJIN_26070.
- L-Threonine [extracellular space] + H+ [extracellular space] <=> H+ [cytosol] + L-Threonine [cytosol]. THRt2, encoded by HFBJIN_04400 or HFBJIN_14950 or HFBJIN_20595.
- L-Threonine [cytosol] + H+ [extracellular space] => H+ [cytosol] + L-Threonine [extracellular space]. L-threonine efflux transport via proton antiport (periplasm), encoded by HFBJIN_04400 or HFBJIN_14950 or HFBJIN_20595.
- L-Threonine [extracellular space] + Na+ [extracellular space] <=> L-Threonine [cytosol] + Na+ [cytosol]. L-threonine  via sodium symport (periplasm), encoded by HFBJIN_04400 or HFBJIN_14950 or HFBJIN_20595.
- L-Threonine [cytosol] + H+ [extracellular space] <=> H+ [cytosol] + L-Threonine [periplasm]. transport of l-threonine [cytosol-extraorganism](secondary antiport), encoded by HFBJIN_04400 or HFBJIN_14950 or HFBJIN_20595.
- H2O [cytosol] + ATP [cytosol] + L-Arabinose [extracellular space] => Phosphate [cytosol] + H+ [cytosol] + ADP [cytosol] + L-Arabinose [cytosol]. L-arabinose transport via ABC system, encoded by HFBJIN_05020 or HFBJIN_12400 or HFBJIN_14145 or HFBJIN_21065 or HFBJIN_22675 or HFBJIN_22735.
- L-Arabinose [extracellular space] + H+ [extracellular space] <=> H+ [cytosol] + L-Arabinose [cytosol]. L-arabinose transport via proton symport, encoded by HFBJIN_00705 or HFBJIN_07485 or HFBJIN_09935 or HFBJIN_14770 or HFBJIN_15740 or HFBJIN_20830 or HFBJIN_23105.
- L-Arabinose [cytosol] + H+ [extracellular space] => H+ [cytosol] + L-Arabinose [extracellular space]. L-arabinose transport via proton antiport (periplasm), encoded by HFBJIN_00705 or HFBJIN_07485 or HFBJIN_09935 or HFBJIN_14770 or HFBJIN_15740 or HFBJIN_20830 or HFBJIN_23105.
- H2O [cytosol] + ATP [cytosol] + Ni2+ [extracellular space] => Phosphate [cytosol] + H+ [cytosol] + ADP [cytosol] + Ni2+ [cytosol]. nickel transport via ABC system (EC 3.6.3.24, 7.2.2.i), encoded by HFBJIN_05620 or HFBJIN_05650 or HFBJIN_07820 or HFBJIN_18940 or HFBJIN_19020 or HFBJIN_20320 or HFBJIN_20325 or HFBJIN_20330 or HFBJIN_24465 or HFBJIN_25235 or HFBJIN_25240.
- H2O [cytosol] + ATP [cytosol] + Ni2+ [cytosol] => Phosphate [cytosol] + H+ [cytosol] + ADP [cytosol] + Ni2+ [extracellular space]. Nickle (Ni+2) ABC transporter (periplasm), encoded by HFBJIN_05620 or HFBJIN_05650 or HFBJIN_07820 or HFBJIN_18940 or HFBJIN_19020 or HFBJIN_20320 or HFBJIN_20325 or HFBJIN_20330 or HFBJIN_24465 or HFBJIN_25235 or HFBJIN_25240.
- Ni2+ [cytosol] + 2 H+ [extracellular space] <=> 2 H+ [cytosol] + Ni2+ [extracellular space]. nickle (Ni+2) transport out via proton antiport (periplasm), encoded by HFBJIN_00285 or HFBJIN_04400 or HFBJIN_12920 or HFBJIN_13925 or HFBJIN_15140 or HFBJIN_15150 or HFBJIN_20690.
- H2O [cytosol] + ATP [cytosol] + L-Isoleucine [extracellular space] => Phosphate [cytosol] + H+ [cytosol] + ADP [cytosol] + L-Isoleucine [cytosol]. nonpolar-amino-acid-transporting ATPase (EC 3.6.3.22), encoded by HFBJIN_14290 or HFBJIN_26060 or HFBJIN_26070.
- L-Isoleucine [extracellular space] + Na+ [extracellular space] <=> L-Isoleucine [cytosol] + Na+ [cytosol]. L-isoleucine transport in via sodium symport, encoded by HFBJIN_04400 or HFBJIN_07990 or HFBJIN_17060 or HFBJIN_20595.
- L-Isoleucine [extracellular space] + H+ [extracellular space] <=> H+ [cytosol] + L-Isoleucine [cytosol]. Branched chain amino acid:H+ symporter (Isoleucine), encoded by HFBJIN_04400 or HFBJIN_07990 or HFBJIN_17060 or HFBJIN_20595.
- L-Isoleucine [cytosol] + H+ [extracellular space] => H+ [cytosol] + L-Isoleucine [extracellular space]. L-isoleucine transport in via proton antiport (vacuolar), encoded by HFBJIN_04400 or HFBJIN_07990 or HFBJIN_17060 or HFBJIN_20595.
- H2O [cytosol] + ATP [cytosol] + L-Methionine [extracellular space] => Phosphate [cytosol] + H+ [cytosol] + ADP [cytosol] + L-Methionine [cytosol]. nonpolar-amino-acid-transporting ATPase (EC 3.6.3.22), encoded by HFBJIN_14290 or HFBJIN_15620 or HFBJIN_26060.
- L-Methionine [cytosol] + H+ [extracellular space] => H+ [cytosol] + L-Methionine [extracellular space]. L-methionine transport out via proton antiport, encoded by HFBJIN_04400 or HFBJIN_14950.
- H+ [extracellular space] + L-Methionine [extracellular space] <=> H+ [cytosol] + L-Methionine [cytosol]. L-methionine reversible transport via proton symport, encoded by HFBJIN_04400 or HFBJIN_14950.
- H2O [cytosol] + ATP [cytosol] + L-Cysteine [extracellular space] => Phosphate [cytosol] + H+ [cytosol] + ADP [cytosol] + L-Cysteine [cytosol]. ATP phosphohydrolase (polar-amino-acid-importing) (EC 3.6.3.21), encoded by HFBJIN_16000 or HFBJIN_24005 or HFBJIN_24360.
- H2O [cytosol] + ATP [cytosol] + L-Cysteine [cytosol] => Phosphate [cytosol] + H+ [cytosol] + ADP [cytosol] + L-Cysteine [extracellular space]. L-cysteine export via ABC system (cytoplasm to periplasm), encoded by HFBJIN_16000 or HFBJIN_24005 or HFBJIN_24360.
- H+ [extracellular space] + L-Cysteine [extracellular space] <=> H+ [cytosol] + L-Cysteine [cytosol]. L-cysteine reversible transport via proton symport, encoded by HFBJIN_04400 or HFBJIN_05330 or HFBJIN_08260 or HFBJIN_12920 or HFBJIN_14345 or HFBJIN_14950 or HFBJIN_20830 or HFBJIN_23020.
- H+ [extracellular space] + L-Asparagine [extracellular space] <=> H+ [cytosol] + L-Asparagine [cytosol]. L-asparagine transport in via proton symport, encoded by HFBJIN_04400 or HFBJIN_20285 or HFBJIN_20595.
- H+ [extracellular space] + L-Asparagine [cytosol] => H+ [cytosol] + L-Asparagine [extracellular space]. L-asparagine transport in via proton antiport (vacuolar), encoded by HFBJIN_04400 or HFBJIN_20285 or HFBJIN_20595.
- H2O [cytosol] + ATP [cytosol] + L-Asparagine [extracellular space] => Phosphate [cytosol] + H+ [cytosol] + ADP [cytosol] + L-Asparagine [cytosol]. L-asparagine transport via ABC system (periplasm) (EC 3.6.3.21), encoded by HFBJIN_12465 or HFBJIN_21220 or HFBJIN_24360.
- H2O [cytosol] + ATP [cytosol] + Ca2+ [cytosol] => Phosphate [cytosol] + H+ [cytosol] + ADP [cytosol] + Ca2+ [extracellular space]. calcium efflux  via ABC system (EC 3.6.3.-, 3.6.3.8, 7.2.2.h), encoded by HFBJIN_01645 or HFBJIN_04555 or HFBJIN_05620 or HFBJIN_07820 or HFBJIN_21835 or HFBJIN_21885 or HFBJIN_22800.
- 2 H+ [extracellular space] + Ca2+ [cytosol] <=> 2 H+ [cytosol] + Ca2+ [extracellular space]. calcium transport in/out via proton antiporter (EC 2.A.19.-.-), encoded by HFBJIN_09795 or HFBJIN_15140 or HFBJIN_15760.
- H2O [cytosol] + ATP [cytosol] + Ca2+ [extracellular space] => Phosphate [cytosol] + H+ [cytosol] + ADP [cytosol] + Ca2+ [cytosol]. calcium transport via ABC system (EC 3.6.3.-), encoded by HFBJIN_01645 or HFBJIN_04555 or HFBJIN_05620 or HFBJIN_07820 or HFBJIN_21835 or HFBJIN_21885 or HFBJIN_22800.
- 3 Na+ [extracellular space] + Ca2+ [cytosol] => 3 Na+ [cytosol] + Ca2+ [extracellular space]. calcium / sodium antiporter (1:1), encoded by HFBJIN_09795 or HFBJIN_15140 or HFBJIN_15760.
- H2O [cytosol] + ATP [cytosol] + Cd2+ [cytosol] => Phosphate [cytosol] + H+ [cytosol] + ADP [cytosol] + Cd2+ [extracellular space]. Cadmium-translocating P-type ATPase (EC 3.6.3.3, 3.6.3.46, 3.A.3.-.-), encoded by HFBJIN_05620 or HFBJIN_07820 or HFBJIN_15765 or HFBJIN_15900 or HFBJIN_24465.
- H+ [extracellular space] + Cd2+ [cytosol] <=> H+ [cytosol] + Cd2+ [extracellular space]. cadmium (Cd+2) transport out via proton antiport (periplasm), encoded by HFBJIN_09795 or HFBJIN_12920 or HFBJIN_13925 or HFBJIN_15150 or HFBJIN_20690.
- H2O [cytosol] + ATP [cytosol] + Cd2+ [extracellular space] => Phosphate [cytosol] + H+ [cytosol] + ADP [cytosol] + Cd2+ [cytosol]. cadmium transport in via ABC system, encoded by HFBJIN_05620 or HFBJIN_07820 or HFBJIN_15765 or HFBJIN_15900 or HFBJIN_24465.
- H2O [cytosol] + ATP [cytosol] + Cu2+ [cytosol] => Phosphate [cytosol] + H+ [cytosol] + ADP [cytosol] + Cu2+ [extracellular space]. Copper-transporting ATPase (EC 3.6.3.-, 3.6.3.4, 3.A.3.-.-), encoded by HFBJIN_03300 or HFBJIN_07820 or HFBJIN_15900 or HFBJIN_24465.
- H+ [extracellular space] + Cu2+ [cytosol] <=> H+ [cytosol] + Cu2+ [extracellular space]. copper transport out via proton antiport, encoded by HFBJIN_00285 or HFBJIN_04400 or HFBJIN_09795 or HFBJIN_12920 or HFBJIN_14880 or HFBJIN_15150 or HFBJIN_20690.
- H2O [cytosol] + ATP [cytosol] + Cu2+ [extracellular space] => Phosphate [cytosol] + H+ [cytosol] + ADP [cytosol] + Cu2+ [cytosol]. Copper transport via ABC system, encoded by HFBJIN_03300 or HFBJIN_07820 or HFBJIN_15900 or HFBJIN_24465.
- Glycerol [cytosol] <=> Glycerol [extracellular space]. glycerol transport in/out via diffusion reversible, no gene assigned.
- H+ [extracellular space] + Glycerol [extracellular space] => H+ [cytosol] + Glycerol [cytosol]. Glycerol transport via proton symport, encoded by HFBJIN_00705.
- H2O [cytosol] + ATP [cytosol] + LACT [extracellular space] => Phosphate [cytosol] + H+ [cytosol] + ADP [cytosol] + LACT [cytosol]. ATP phosphohydrolase (disaccharide-importing) (EC 3.6.3.18), encoded by HFBJIN_05020.
- LACT [cytosol] + H+ [extracellular space] => H+ [cytosol] + LACT [extracellular space]. Lactose transport via proton aniport (periplasm), encoded by HFBJIN_00705.
- H+ [extracellular space] + LACT [extracellular space] <=> H+ [cytosol] + LACT [cytosol]. Lactose transport via proton symport (periplasm), encoded by HFBJIN_00705.
- Phosphoenolpyruvate [cytosol] + LACT [extracellular space] => Pyruvate [cytosol] + Lactose-6-phosphate [cytosol]. Lactose transport via PEP:Pyr PTS, encoded by HFBJIN_05185 or HFBJIN_13945 or HFBJIN_19495 or HFBJIN_23545.
- H+ [extracellular space] + Melibiose [extracellular space] <=> H+ [cytosol] + Melibiose [cytosol]. melibiose transport in via symport, encoded by HFBJIN_09480.
- Melibiose [cytosol] + H+ [extracellular space] => H+ [cytosol] + Melibiose [extracellular space]. melibiose transport in via antiport (periplasm), encoded by HFBJIN_09480.
- 2 H+ [extracellular space] + Succinate [extracellular space] <=> 2 H+ [cytosol] + Succinate [cytosol]. Transport of succinate, extracellular (EC 2.A.56.-.-), encoded by HFBJIN_08260 or HFBJIN_09935 or HFBJIN_16735 or HFBJIN_25995.
- Succinate [cytosol] + H+ [extracellular space] => H+ [cytosol] + Succinate [extracellular space]. succinate transport out via proton antiport (periplasm), encoded by HFBJIN_08260 or HFBJIN_09935 or HFBJIN_16735 or HFBJIN_25995.
- H2O [cytosol] + ATP [cytosol] + Succinate [extracellular space] => Phosphate [cytosol] + H+ [cytosol] + ADP [cytosol] + Succinate [cytosol]. Succinate transport via ABC system, encoded by HFBJIN_04425.